AGORA2 Escherichia coli O104 H4 str H112180283: Drug metabolism
Organism: Escherichia coli O104 H4 str H112180283
185 reactions and 4 genes.

- 1-hydroxy S-ibuprofen-glucuronide + Water => 1-hydroxy S-ibuprofen + D-glucuronate + proton in the cytosol. 1-hydroxy S-ibuprofen beta-glucuronidase, encoded by 1038927.7.3045_56.peg.
- 1-OH-midazolam-glucuronide + Water => 1-OH-midazolam + D-glucuronate in the cytosol. 1-OH-midazolam-glucuronide beta-glucuronidase, encoded by 1038927.7.3045_56.peg.
- 2-hydroxy-atorvastatin-acyl-glucuronide + Water => 2-hydroxy-atorvastatin-acid / ortho-hydroxy-atorvastatin acid + D-glucuronate + proton in the cytosol. 2-hydroxy-atorvastatin-acyl-glucuronide beta-glucuronidase, encoded by 1038927.7.3045_56.peg.
- 2-hydroxy-atorvastatin-lactone-glucuronide + Water => 2-hydroxy-atorvastatin-lactone / ortho-hydroxy-atorvastatin lactone + D-glucuronate in the cytosol. 2-hydroxy-atorvastatin-lactone-glucuronide beta-glucuronidase, encoded by 1038927.7.3045_56.peg.
- 2-hydroxy S-ibuprofen-glucuronide + Water => 2-hydroxy-S-ibuprofen + D-glucuronate + proton in the cytosol. 2-hydroxy-S-ibuprofen beta-glucuronidase, encoded by 1038927.7.3045_56.peg.
- 2-Hydroxy Carbamazepine Glucuronide + Water => 2-Hydroxycarbamazepine + D-glucuronate in the cytosol. 2-Hydroxy Carbamazepine Glucuronide beta-glucuronidase, encoded by 1038927.7.3045_56.peg.
- 2-Hydroxymetronidazole Glucuronide + Water => 2-Hydroxymetronidazole + D-glucuronate in the cytosol. 2-Hydroxymetronidazole Glucuronide beta-glucuronidase, encoded by 1038927.7.3045_56.peg.
- 3-hydroxy S-ibuprofen-glucuronide + Water => 3-hydroxy S-ibuprofen + D-glucuronate + proton in the cytosol. 3-hydroxy S-ibuprofen beta-glucuronidase, encoded by 1038927.7.3045_56.peg.
- 3-Hydroxy Carbamazepine Glucuronide + Water => 3-Hydroxycarbamazepine + D-glucuronate in the cytosol. 3-Hydroxy Carbamazepine Glucuronide beta-glucuronidase, encoded by 1038927.7.3045_56.peg.
- 3-Hydroxydesloratadine Glucuronide + Water => 3-Hydroxydesloratadine + D-glucuronate in the cytosol. 3-Hydroxydesloratadine Glucuronide beta-glucuronidase, encoded by 1038927.7.3045_56.peg.
- 3-Hydroxy N-Desethylamiodarone Glucuronide (3-Hydroxy_MDEA_Glc) (M15) + Water => 3-Hydroxy N-Desethylamiodarone (3-Hydroxy_MDEA) (M8) + D-glucuronate in the cytosol. 3-Hydroxy N-Desethylamiodarone Glucuronide (3-Hydroxy_MDEA_Glc) (M15) beta-glucuronidase, encoded by 1038927.7.3045_56.peg.
- 3-Hydroxymorphinan O-Glucuronide + Water => 3-Hydroxymorphinan + D-glucuronate in the cytosol. 3-Hydroxymorphinan O-Glucuronide beta-glucuronidase, encoded by 1038927.7.3045_56.peg.
- 4-Dehydroxytempol 1-O-Glucuronide + Water => 4-Dehydroxytempol + D-glucuronate + proton in the cytosol. 4-Dehydroxytempol 1-O-Glucuronide beta-glucuronidase, encoded by 1038927.7.3045_56.peg.
- 4-OH-midazolam-glucuronide + Water => 4-OH-midazolam + D-glucuronate in the cytosol. 4-OH-midazolam-glucuronide beta-glucuronidase, encoded by 1038927.7.3045_56.peg.
- 4-Hydroxydiclofenac Glucuronide + Water => 4-Hydroxydiclofenac + D-glucuronate + proton in the cytosol. 4-Hydroxydiclofenac Glucuronide beta-glucuronidase, encoded by 1038927.7.3045_56.peg.
- 4-Hydroxybenzyl Ketoprofen Glucuronide + Water => 4-Hydroxybenzyl Ketoprofen + D-glucuronate + proton in the cytosol. 4-Hydroxybenzyl Ketoprofen Glucuronide beta-glucuronidase, encoded by 1038927.7.3045_56.peg.
- 4-Hydroxy Levamisole Glucuronide + Water => 4-Hydroxy Levamisole (M1) + D-glucuronate in the cytosol. 4-Hydroxy Levamisole Glucuronide beta-glucuronidase, encoded by 1038927.7.3045_56.peg.
- 4-Hydroxymethamphetamine Glucuronide + Water => 4-Hydroxymethamphetamine + D-glucuronate + proton in the cytosol. 4-Hydroxymethamphetamine Glucuronide beta-glucuronidase, encoded by 1038927.7.3045_56.peg.
- 4-Hydroxypropranolol Glucuronide + Water => 4-Hydroxypropanolol + D-glucuronate in the cytosol. 4-Hydroxypropranolol Glucuronide beta-glucuronidase, encoded by 1038927.7.3045_56.peg.
- 4-Hydroxy Triazolam Glucuronide + Water => 4-Hydroxytriazolam + D-glucuronate in the cytosol. 4-Hydroxy Triazolam Glucuronide beta-glucuronidase, encoded by 1038927.7.3045_56.peg.
- 4-Hydroxyvoriconazole Glucuronide + Water => 4-Hydroxyvoriconazole + D-glucuronate + proton in the cytosol. 4-Hydroxyvoriconazole Glucuronide beta-glucuronidase, encoded by 1038927.7.3045_56.peg.
- 5,6-Dihydro-5-fluorouracil + Nicotinamide adenine dinucleotide phosphate <=> 5-Fluorouracil + proton + Nicotinamide adenine dinucleotide phosphate - reduced in the cytosol. Dihydrouracil Dehydrogenase (NADP) (5,6-dihydro-fluorouracil), encoded by 1038927.7.4197_36.peg.
- 5-hydroxy-fluvastatin-glucuronide + Water => 5-hydroxy-fluvastatin + D-glucuronate in the cytosol. 5-hydroxy-fluvastatin-glucuronide beta-glucuronidase, encoded by 1038927.7.3045_56.peg.
- 5-Hydroxy-Sulfapyridine-O-Glucuronide + Water => 5-Hydroxy-Sulfapyridine + D-glucuronate + proton in the cytosol. 5-Hydroxy-Sulfapyridine-O-Glucuronide beta-glucuronidase, encoded by 1038927.7.3045_56.peg.
- 6-beta-OH-gliclazide-glucuronide + Water => 6-beta-OH-gliclazide + D-glucuronate in the cytosol. 6-beta-OH-gliclazide-glucuronide beta-glucuronidase, encoded by 1038927.7.3045_56.peg.
- 6-hydroxy-fluvastatin-glucuronide + Water => 6-hydroxy-fluvastatin + D-glucuronate in the cytosol. 6-hydroxy-fluvastatin-glucuronide beta-glucuronidase, encoded by 1038927.7.3045_56.peg.
- 7-beta-OH-gliclazide-glucuronide + Water => 7-beta-OH-gliclazide + D-glucuronate in the cytosol. 7-beta-OH-gliclazide beta-glucuronidase, encoded by 1038927.7.3045_56.peg.
- 7-hydroxy-Efavirenz Glucuronide + Water => 7-hydroxy-Efavirenz + D-glucuronate + proton in the cytosol. 7-hydroxy-Efavirenz Glucuronide beta-glucuronidase, encoded by 1038927.7.3045_56.peg.
- 8,14-Dihydroxyefavirenz Glucuronide + Water => 8,14-Dihydroxyefavirenz + D-glucuronate + proton in the cytosol. 8 14-Dihydroxyefavirenz Glucuronide beta-glucuronidase, encoded by 1038927.7.3045_56.peg.
- 8-hydroxy-Efavirenz Glucuronide + Water => 8-hydroxy-Efavirenz + D-glucuronate + proton in the cytosol. 8-hydroxy-Efavirenz Glucuronide beta-glucuronidase, encoded by 1038927.7.3045_56.peg.
- 5-Aminosalicylic Acid (Mesalamine) + Acetyl-CoA => N-Acetyl-5-Aminosalicylic Acid + Coenzyme A in the cytosol. 5-aminosalicylic acid acetylation, encoded by 1038927.7.2540_48.peg.
- Acetaminophen glucuronide + Water => acetaminophen/ paracetamol + D-glucuronate in the cytosol. Acetaminophen glucuronide beta-glucuronidase, encoded by 1038927.7.3045_56.peg.
- Acetaminophen Glucuronide + Water => acetaminophen/ paracetamol + D-glucuronate in the cytosol. Acetaminophen Glucuronide beta-glucuronidase, encoded by 1038927.7.3045_56.peg.
- Acetyl 4-Aminobenzoylglycine Glucuronide + Water => Acetyl 4-Aminobenzoylglycine + D-glucuronate in the cytosol. Acetyl 4-Aminobenzoylglycine Glucuronide beta-glucuronidase, encoded by 1038927.7.3045_56.peg.
- O2 [periplasm] + R788 (Fostamatinib) [periplasm] => Carbon dioxide [periplasm] + proton [cytosol] + hydrogenphosphate [cytosol] + R406 [periplasm]. Glycerone Phosphate Phosphohydrolase (Fostamatinib), periplasmatic, no gene assigned.
- 4-Hydroxyalprazolam Glucuronide + Water => 4-Hydroxyalprazolam + D-glucuronate in the cytosol. 4-Hydroxyalprazolam Glucuronide beta-glucuronidase, encoded by 1038927.7.3045_56.peg.
- Alpha-Hydroxyalprazolam Glucuronide + Water => Alpha-Hydroxyalprazolam + D-glucuronate in the cytosol. Alpha-Hydroxyalprazolam Glucuronide beta-glucuronidase, encoded by 1038927.7.3045_56.peg.
- Desmethylalfentanil Glucuronide (AM14 Glucuronide) + Water => Desmethylalfentanil (AM14) + D-glucuronate + proton in the cytosol. Desmethylalfentanil Glucuronide (AM14 Glucuronide) beta-glucuronidase, encoded by 1038927.7.3045_56.peg.
- AM1c-glucuronide (cyclosporine) + Water => AM1c (cyclosporine) + D-glucuronate in the cytosol. AM1c-glucuronide (cyclosporine) beta-glucuronidase, encoded by 1038927.7.3045_56.peg.
- N-(4-Hydroxyphenyl)Propanamide Glucuronide (AM5 Glucuronide) + Water => N-(4-Hydroxyphenyl)Propanamide (AM5) + D-glucuronate + proton in the cytosol. N-(4-Hydroxyphenyl)Propanamide Glucuronide (AM5 Glucuronide) beta-glucuronidase, encoded by 1038927.7.3045_56.peg.
- Desmethylnoralfentanil Glucuronide (AM6 Glucuronide) + Water => Desmethylnoralfentanil (AM6) + D-glucuronate + proton in the cytosol. Desmethylnoralfentanil Glucuronide (AM6 Glucuronide) beta-glucuronidase, encoded by 1038927.7.3045_56.peg.
- Carboxylamiodarone Glucuronide (M19) + Water => Carboxylamiodarone (M12) + D-glucuronate + proton in the cytosol. Carboxylamiodarone Glucuronide (M19) beta-glucuronidase, encoded by 1038927.7.3045_56.peg.
- Amiodarone Glucuronide (M16) + Water => Amiodarone + D-glucuronate + proton in the cytosol. Amiodarone Glucuronide (M16) beta-glucuronidase, encoded by 1038927.7.3045_56.peg.
- Amantadine M6 Glucuronide + Water => Oxidation Product Of M3 M6 + D-glucuronate in the cytosol. Amantadine M6 Glucuronide beta-glucuronidase, encoded by 1038927.7.3045_56.peg.
- 4-Aminobenzoylglycine Glucuronide + Water => 4-Aminobenzoylglycine + D-glucuronate in the cytosol. 4-Aminobenzoylglycine Glucuronide beta-glucuronidase, encoded by 1038927.7.3045_56.peg.
- atorvastatin-acyl-glucuronide / G2 => atorvastatin-lactone + D-glucuronate in the cytosol. atorvastatin-acyl-glucuronide / G2 beta-glucuronidase, encoded by 1038927.7.3045_56.peg.
- atorvastatin-ether-glucuronide -G1 + 2 Water => atorvastatin-acid + 2 D-glucuronate in the cytosol. atorvastatin-ether-glucuronide -G1 beta-glucuronidase, encoded by 1038927.7.3045_56.peg.
- atorvastatin-lactone-ether-glucuronide / G3 + Water => atorvastatin-lactone + D-glucuronate in the cytosol. atorvastatin-lactone-ether-glucuronide / G3 beta-glucuronidase, encoded by 1038927.7.3045_56.peg.
- Bis-(P-Hydroxy-Phenyl)-Pyridyl-2-Methane Glucuronide + Water => (Bis-(P-Hydroxyphenyl)-Pyridyl-2-Methane + D-glucuronate + proton in the cytosol. Bis-(P-Hydroxy-Phenyl)-Pyridyl-2-Methane Glucuronide beta-glucuronidase, encoded by 1038927.7.3045_56.peg.
- BILR M10 + Water => BILR 355 + D-glucuronate + proton in the cytosol. BILR M10 beta-glucuronidase, encoded by 1038927.7.3045_56.peg.
- BILR M12 + Water => BILR M7 + D-glucuronate + proton in the cytosol. BILR M12 beta-glucuronidase, encoded by 1038927.7.3045_56.peg.
- BILR M15 + Water => BILR M14 + D-glucuronate + proton in the cytosol. BILR M15 beta-glucuronidase, encoded by 1038927.7.3045_56.peg.
- BILR M16 + Water => BILR 355 + D-glucuronate + proton in the cytosol. BILR M16 beta-glucuronidase, encoded by 1038927.7.3045_56.peg.
- Bosentan Glucuronide + Water => Bosentan + D-glucuronate + proton in the cytosol. Bosentan Glucuronide beta-glucuronidase, encoded by 1038927.7.3045_56.peg.
- Benzoic Acid Glucuronide + Water => benzoate + D-glucuronate + proton in the cytosol. Benzoic Acid Glucuronide beta-glucuronidase, encoded by 1038927.7.3045_56.peg.
- Chloramphenicol [periplasm] + proton [cytosol] + Nicotinamide adenine dinucleotide phosphate - reduced [cytosol] <=> Water [cytosol] + Nicotinamide adenine dinucleotide phosphate [cytosol] + Nitrosochloramphenicol [periplasm]. Chloramphenicol Microbiota nitroreduction, periplasmatic, no gene assigned.
- S-carboxy ibuprofen glucuronide + Water => S-carboxy ibuprofen + D-glucuronate + proton in the cytosol. S-carboxy ibuprofen beta-glucuronidase, encoded by 1038927.7.3045_56.peg.
- Carbamazepine Glucuronide + Water => Carbamazepine + D-glucuronate in the cytosol. Carbamazepine Glucuronide beta-glucuronidase, encoded by 1038927.7.3045_56.peg.
- 4 proton [cytosol] + 0.5 O2 [cytosol] + Ubiquinol-8 [cytosol] => Water [cytosol] + 4 proton [periplasm] + Ubiquinone-8 [cytosol]. Cytochrome Cbb3 oxidase (Ubiquinol), periplasmatic, no gene assigned.
- CD6168 Glucuronide + Water => CD6168 + D-glucuronate + 2 proton in the cytosol. CD6168 Glucuronide beta-glucuronidase, encoded by 1038927.7.3045_56.peg.
- Chloramphenicol 3-Glucuronide + Water => Chloramphenicol + D-glucuronate in the cytosol. Chloramphenicol 3-Glucuronide beta-glucuronidase, encoded by 1038927.7.3045_56.peg.
- Carboxycelecoxib Glucuronide + Water => Carboxycelecoxib + D-glucuronate + proton in the cytosol. Carboxycelecoxib Glucuronide beta-glucuronidase, encoded by 1038927.7.3045_56.peg.
- Celecoxib Glucuronide + Water => Celecoxib + D-glucuronate in the cytosol. Celecoxib Glucuronide beta-glucuronidase, encoded by 1038927.7.3045_56.peg.
- Clopidogrel Acyl-Beta-D-Glucuronide + Water => Clopidogrel Carboxylic Acid + D-glucuronate in the cytosol. Clopidogrel Acyl-Beta-D-Glucuronide beta-glucuronidase, encoded by 1038927.7.3045_56.peg.
- cerivastatin-M1-glucuronide + Water => cerivastatin-M1 + D-glucuronate in the cytosol. cerivastatin-M1-glucuronide beta-glucuronidase, encoded by 1038927.7.3045_56.peg.
- cerivastatin-M23-glucuronide + Water => cerivastatin-M23 + D-glucuronate in the cytosol. cerivastatin-M23-glucuronide beta-glucuronidase, encoded by 1038927.7.3045_56.peg.
- Clonazepam [periplasm] + 3 proton [cytosol] + 3 Nicotinamide adenine dinucleotide phosphate - reduced [cytosol] <=> 7-Aminoclonazepam [periplasm] + 2 Water [cytosol] + 3 Nicotinamide adenine dinucleotide phosphate [cytosol]. Clonazepam Microbiota nitroreduction, periplasmatic, no gene assigned.
- Deaminated Amiodarone Glucuronide (M14) + Water => Deaminated Amiodarone (M5) + D-glucuronate in the cytosol. Deaminated Amiodarone Glucuronide (M14) beta-glucuronidase, encoded by 1038927.7.3045_56.peg.
- Diclofenac Acyl Glucuronide + Water => Diclofenac + D-glucuronate + proton in the cytosol. Diclofenac Acyl Glucuronide beta-glucuronidase, encoded by 1038927.7.3045_56.peg.
- Di-N-Desethylamiodarone Glucuronide Conjugate (DDEA_Glc) + Water => Di-N-Desethylamiodarone (DDEA) + D-glucuronate in the cytosol. Di-N-Desethylamiodarone Glucuronide Conjugate (DDEA_Glc) beta-glucuronidase, encoded by 1038927.7.3045_56.peg.
- Desmethylastemozole Glucuronide + Water => Desmethylastemizole + D-glucuronate in the cytosol. Desmethylastemozole Glucuronide beta-glucuronidase, encoded by 1038927.7.3045_56.peg.
- Digoxin 16-Glucuronide + Water => Digoxin + D-glucuronate + proton in the cytosol. Digoxin 16-Glucuronide beta-glucuronidase, encoded by 1038927.7.3045_56.peg.
- Deleobuvir Glucuronide + Water => Deleobuvir + D-glucuronate + 2 proton in the cytosol. Deleobuvir Glucuronide beta-glucuronidase, encoded by 1038927.7.3045_56.peg.
- Donepezil Metabolite M11 + Water => 6-O-Desmethyldonepezil + D-glucuronate in the cytosol. Donepezil Metabolite M11 beta-glucuronidase, encoded by 1038927.7.3045_56.peg.
- Donepezil Metabolite M12 + Water => 5-O-Desmethyl Donepezil + D-glucuronate in the cytosol. Donepezil Metabolite M12 beta-glucuronidase, encoded by 1038927.7.3045_56.peg.
- Donepezil Metabolite M13 + Water => Donepezil Metabolite M9 + D-glucuronate in the cytosol. Donepezil Metabolite M13 beta-glucuronidase, encoded by 1038927.7.3045_56.peg.
- Donepezil Metabolite M14 + Water => Donepezil Metabolite M9 + D-glucuronate in the cytosol. Donepezil Metabolite M14 beta-glucuronidase, encoded by 1038927.7.3045_56.peg.
- Etravarine Dihydroxylated Glucuronide + Water => Etravarine Dihydroxylated (M4, M5, M6) + D-glucuronate + proton in the cytosol. Etravarine Dihydroxylated Glucuronide beta-glucuronidase, encoded by 1038927.7.3045_56.peg.
- Dihydroxyvoriconazole Glucuronide + Water => Dihydroxyvoriconazole + D-glucuronate + proton in the cytosol. Dihydroxyvoriconazole Glucuronide beta-glucuronidase, encoded by 1038927.7.3045_56.peg.
- Dextrorphan O-Glucuronide + Water => Dextrorphan + D-glucuronate + proton in the cytosol. Dextrorphan O-Glucuronide beta-glucuronidase, encoded by 1038927.7.3045_56.peg.
- Efavirenz Glucuronide + Water => Efavirenz + D-glucuronate + proton in the cytosol. Efavirenz Glucuronide beta-glucuronidase, encoded by 1038927.7.3045_56.peg.
- Eltrombopag Glucuronide (M2) + Water => Eltrombopag + D-glucuronate + proton in the cytosol. Eltrombopag Glucuronide (M2) beta-glucuronidase, encoded by 1038927.7.3045_56.peg.
- Eltrombopag M4 (Glucuronide Conjugate) + Water => D-glucuronate + proton + Sb_Y (Intermediate Of M4) in the cytosol. Eltrombopag M4 (Glucuronide Conjugate) beta-glucuronidase, encoded by 1038927.7.3045_56.peg.
- 17beta-estradiol 3-glucosiduronic acid + Water => Estradiol c + D-glucuronate + proton in the cytosol. Estradiol-17-glucuronide beta-glucuronidase, encoded by 1038927.7.3045_56.peg.
- 16-Glucuronide-estriol + Water => Estriol c + D-glucuronate + proton in the cytosol. Estriol-16-glucuronide beta-glucuronidase, encoded by 1038927.7.3045_56.peg.
- estrone 3-glucosiduronic acid + Water => Estrone cytosol + D-glucuronate + proton in the cytosol. Estrone-3-glucuronide beta-glucuronidase, encoded by 1038927.7.3045_56.peg.
- Ezetimibe Glucuronide + Water => Ezetimibe + D-glucuronate in the cytosol. Ezetimibe Glucuronide beta-glucuronidase, encoded by 1038927.7.3045_56.peg.
- 5-Fluorocytosine + Water + proton => 5-Fluorouracil + Ammonium in the cytosol. Cytosine Deaminase (5-Fluorocytosine), encoded by 1038927.7.4444.peg.
- 5-Fluorocytosine + Water + proton => 5-Fluorouracil + Ammonium in the periplasm. Cytosine Deaminase (5-Fluorocytosine), periplasmatic, no gene assigned.
- fluvstatin-glucuronide + Water => fluvastatin + D-glucuronate in the cytosol. fluvstatin-glucuronide beta-glucuronidase, encoded by 1038927.7.3045_56.peg.
- des-isopropyl-dihydro-fluvastatin-tetranor-glucuronide + Water => des-isopropyl-dihydro-fluvastatin-tetranor + D-glucuronate in the cytosol. des-isopropyl-dihydro-fluvastatin-tetranor-glucuronide beta-glucuronidase, encoded by 1038927.7.3045_56.peg.
- Galantamine Glucuronide + Water => D-glucuronate + Galantamine in the cytosol. Galantamine Glucuronide beta-glucuronidase, encoded by 1038927.7.3045_56.peg.
- Gemfibrozil 1-O-Beta-Glucuronide + Water => D-glucuronate + Gemfibrozil + proton in the cytosol. Gemfibrozil 1-O-Beta-Glucuronide beta-glucuronidase, encoded by 1038927.7.3045_56.peg.
- M3 Glucuronide + Water => D-glucuronate + Gemfibrozil M3 (Benzoic Acid Metabolite) + proton in the cytosol. M3 Glucuronide beta-glucuronidase, encoded by 1038927.7.3045_56.peg.
- M2 Glucuronide + Water => D-glucuronate + Gemfibrozil M2 (Benzyl Alcohol Metabolite) + proton in the cytosol. M2 Glucuronide beta-glucuronidase, encoded by 1038927.7.3045_56.peg.
- M1 Glucuronide + Water => D-glucuronate + Gemfibrozil M1 (4-Ring Hydroxylated Metabolite) + proton in the cytosol. M1 Glucuronide beta-glucuronidase, encoded by 1038927.7.3045_56.peg.
- glucuronide-thiomethyl-acetaminophen conjugate + Water => D-glucuronate + thiomethyl-conjugate-acetaminophen in the cytosol. glucuronide-thiomethyl-acetaminophen conjugate beta-glucuronidase, encoded by 1038927.7.3045_56.peg.
- ATP [cytosol] + Water [cytosol] + potassium [periplasm] => ADP [cytosol] + proton [periplasm] + potassium [cytosol] + hydrogenphosphate [cytosol]. H+/K+ Gastric/Non-Gastric P-ATPase And ABC ATPase, periplasmatic (EC 3.6.3.10, 3.6.3.12), no gene assigned.
- Water + Hesperetin 3,7-Diglucuronide => D-glucuronate + Hesperetin 7-O-Glucuronide (Aglycone Of Hesperidin) in the cytosol. Hesperetin 3 7-Diglucuronide beta-glucuronidase, encoded by 1038927.7.3045_56.peg.
- Water + Hesperetin 7-O-Glucuronide (Aglycone Of Hesperidin) => D-glucuronate + Hesperetin in the cytosol. Hesperetin 7-O-Glucuronide (Aglycone Of Hesperidin) beta-glucuronidase, encoded by 1038927.7.3045_56.peg.
- Water + Hesperetin 3,7-Diglucuronide => D-glucuronate + Hesperetin 3-O-Glucuronide (Aglycone Of Hesperidin) in the cytosol. Hesperetin 3 7-Diglucuronide beta-glucuronidase, encoded by 1038927.7.3045_56.peg.
- Water + Hesperetin 3-O-Glucuronide (Aglycone Of Hesperidin) => D-glucuronate + Hesperetin in the cytosol. Hesperetin 3-O-Glucuronide (Aglycone Of Hesperidin) beta-glucuronidase, encoded by 1038927.7.3045_56.peg.
- Water + Hesperetin 3-O-Glucuronide 7-Sulfate => D-glucuronate + proton + Hesperetin 7-O-Sulfate in the cytosol. Hesperetin 3-O-Glucuronide 7-Sulfate beta-glucuronidase, encoded by 1038927.7.3045_56.peg.
- Water + Hesperetin 7-O-Glucuronide 3-Sulfate => D-glucuronate + proton + Hesperetin 3-O-Sulfate in the cytosol. Hesperetin 7-O-Glucuronide 3-Sulfate beta-glucuronidase, encoded by 1038927.7.3045_56.peg.
- Water + ibuprofen acyl glucuronide => D-glucuronate + proton + ibuprofen-S in the cytosol. ibuprofen acyl glucuronide beta-glucuronidase, encoded by 1038927.7.3045_56.peg.
- Water + Indomethacin Glucuronide => D-glucuronate + proton + Indomethacin in the cytosol. Indomethacin Glucuronide beta-glucuronidase, encoded by 1038927.7.3045_56.peg.
- Water + Indanyl Glucuronide M1 => D-glucuronate + proton + Indinavir in the cytosol. Indanyl Glucuronide M1 beta-glucuronidase, encoded by 1038927.7.3045_56.peg.
- Acetyl-CoA + Isoniazid <=> N-Acetylisoniazid + Coenzyme A in the cytosol. 5-aminosalicylic acid acetylation, encoded by 1038927.7.2540_48.peg.
- Water + Isosorbide 5-Mononitrate 2-Beta-D-Glucuronide => D-glucuronate + Isosorbide 5-Mononitrate in the cytosol. Isosorbide 5-Mononitrate 2-Beta-D-Glucuronide beta-glucuronidase, encoded by 1038927.7.3045_56.peg.
- Water + Ketoprofen Glucuronide => D-glucuronate + proton + Ketoprofen (2-(3-Benzoylphenyl)Propionic Acid) in the cytosol. Ketoprofen Glucuronide beta-glucuronidase, encoded by 1038927.7.3045_56.peg.
- Water + Losartan-N1-glucuronide => D-glucuronate + proton + Losartan in the cytosol. Losartan-N1-glucuronide beta-glucuronidase, encoded by 1038927.7.3045_56.peg.
- Water + Losartan-M4 (glucuronide derivative) => D-glucuronate + proton + Losartan-E3174/ losartan-M6 in the cytosol. Losartan-M4 (glucuronide derivative) beta-glucuronidase, encoded by 1038927.7.3045_56.peg.
- Water + Losartan-N2-glucuronide / Losartan-M7 => D-glucuronate + proton + Losartan in the cytosol. Losartan-N2-glucuronide / Losartan-M7 beta-glucuronidase, encoded by 1038927.7.3045_56.peg.
- Water + Midazolam-Glucuronide => D-glucuronate + proton + Midazolam in the cytosol. Midazolam-glucuronide beta-glucuronidase, encoded by 1038927.7.3045_56.peg.
- Water + Midazolam Glucuronide => D-glucuronate + Midazolam in the cytosol. Midazolam Glucuronide beta-glucuronidase, encoded by 1038927.7.3045_56.peg.
- Water + Misonidazole Glucuronide => D-glucuronate + Misonidazole in the cytosol. Misonidazole Glucuronide beta-glucuronidase, encoded by 1038927.7.3045_56.peg.
- Water + Morphine 3-Glucuronide => D-glucuronate + proton + Morphine in the cytosol. Morphine 3-Glucuronide beta-glucuronidase, encoded by 1038927.7.3045_56.peg.
- Water + Morphine 6-Glucuronide => D-glucuronate + proton + Morphine in the cytosol. Morphine 6-Glucuronide beta-glucuronidase, encoded by 1038927.7.3045_56.peg.
- Water + Metronidazole Beta-D-Glucuronide => D-glucuronate + Metronidazole in the cytosol. Metronidazole Beta-D-Glucuronide beta-glucuronidase, encoded by 1038927.7.3045_56.peg.
- Water + Nisoldipine (M5) Glucuronide => D-glucuronate + proton + Nisoldipine (M5) in the cytosol. Nisoldipine (M5) Glucuronide beta-glucuronidase, encoded by 1038927.7.3045_56.peg.
- Water + proton + Norverapamil Glucuronide => D-glucuronate + Norverapamil in the cytosol. Norverapamil Glucuronide beta-glucuronidase, encoded by 1038927.7.3045_56.peg.
- Norverapamil [cytosol] => Norverapamil [periplasm]. beta-glucuronidase reaction product export Norverapamil, periplasmatic, no gene assigned.
- 3 proton [periplasm] + 3 Nicotinamide adenine dinucleotide phosphate - reduced [cytosol] + Nitrazepam, Benzalin, Neozepam [periplasm] <=> 7-Amino Nitrozepam [periplasm] + 2 Water [periplasm] + 3 Nicotinamide adenine dinucleotide phosphate [cytosol]. Nitrazepam Microbiota nitroreduction, periplasmatic, no gene assigned.
- N-Hydroxylated Phenacetin Glucuronide + Water => N-Hydroxylated Phenacetin + D-glucuronate in the cytosol. N-Hydroxylated Phenacetin Glucuronide beta-glucuronidase, encoded by 1038927.7.3045_56.peg.
- Water + O-Desmethylepigalantamine Glucuronide => D-glucuronate + O-Desmethylepigalantamine in the cytosol. O-Desmethylepigalantamine Glucuronide beta-glucuronidase, encoded by 1038927.7.3045_56.peg.
- Water + O-Desmethylgalantamine Glucuronide => D-glucuronate + O-Desmethylgalantamine in the cytosol. O-Desmethylgalantamine Glucuronide beta-glucuronidase, encoded by 1038927.7.3045_56.peg.
- Water + Etravarine Monohydroxylated Glucuronide (M7) => D-glucuronate + proton + Etravarine Monohydroxylated (M1, M2, M3) in the cytosol. Etravarine Monohydroxylated Glucuronide (M7) beta-glucuronidase, encoded by 1038927.7.3045_56.peg.
- Water + Phenobarbital O-Glucuronide => D-glucuronate + P-Hydroxyphenobarbital in the cytosol. Phenobarbital O-Glucuronide beta-glucuronidase, encoded by 1038927.7.3045_56.peg.
- Water + 3-(3-Hydroxyphenyl)Propionate Glucuronide => D-glucuronate + p-hydroxyphenylpropionic acid in the cytosol. 3-(3-Hydroxyphenyl)Propionate Glucuronide beta-glucuronidase, encoded by 1038927.7.3045_56.peg.
- Water + Phenacetin Glucuronide => N-Hydroxylated Phenacetin + D-glucuronate in the cytosol. Phenacetin Glucuronide beta-glucuronidase, encoded by 1038927.7.3045_56.peg.
- Water + Probenecid Acyl Beta-D-Glucuronide => D-glucuronate + proton + Probenecid in the cytosol. Probenecid Acyl Beta-D-Glucuronide beta-glucuronidase, encoded by 1038927.7.3045_56.peg.
- Water + Prontosil Glucuronide => D-glucuronate + Prontosil in the cytosol. Prontosil Glucuronide beta-glucuronidase, encoded by 1038927.7.3045_56.peg.
- Water + Propranolol Glucuronide => D-glucuronate + Propranolol in the cytosol. Propranolol Glucuronide beta-glucuronidase, encoded by 1038927.7.3045_56.peg.
- Water + Paroxetine Mii Glucuronide => D-glucuronate + proton + Paroxetine Mii in the cytosol. Paroxetine Mii Glucuronide beta-glucuronidase, encoded by 1038927.7.3045_56.peg.
- Water + Paroxetine Mi Glucuronide => D-glucuronate + proton + Paroxetine Mi in the cytosol. Paroxetine Mi Glucuronide beta-glucuronidase, encoded by 1038927.7.3045_56.peg.
- 2 Water + pitavastatin-glucuronide => 2 D-glucuronate + 2 proton + pitavastatin in the cytosol. pitavastatin-glucuronide beta-glucuronidase, encoded by 1038927.7.3045_56.peg.
- Water + pravastatin glucuronide => D-glucuronate + pravastatin in the cytosol. pravastatin glucuronide beta-glucuronidase, encoded by 1038927.7.3045_56.peg.
- Water + Lactam N-Glucuronide Of R406 => D-glucuronate + proton + R406 in the cytosol. Lactam N-Glucuronide Of R406 beta-glucuronidase, encoded by 1038927.7.3045_56.peg.
- Water + Glucuronide R529 => D-glucuronate + proton + R529 in the cytosol. Glucuronide R529 beta-glucuronidase, encoded by 1038927.7.3045_56.peg.
- Water + regorafenib-N-ß-glucuronide => D-glucuronate + proton + Regorafenib in the cytosol. Regorafenib-glucuronide beta-glucuronidase, encoded by 1038927.7.3045_56.peg.
- Water + Repaglinide Acyl-Beta-D-Glucuronide => D-glucuronate + proton + Repaglinide in the cytosol. Repaglinide Acyl-Beta-D-Glucuronide beta-glucuronidase, encoded by 1038927.7.3045_56.peg.
- Water + SKF 104557 Carbamyl Glucuronide => Carbon dioxide + D-glucuronate + proton + SKF 104557 (N-Despropyl Ropinirole) in the cytosol. SKF 104557 Carbamyl Glucuronide beta-glucuronidase, encoded by 1038927.7.3045_56.peg.
- Water + SKF 96990 Glucuronide => D-glucuronate + SKF 96990 in the cytosol. SKF 96990 Glucuronide beta-glucuronidase, encoded by 1038927.7.3045_56.peg.
- Water + SKF 89124 Glucuronide => D-glucuronate + Hydroxy Ropinirole in the cytosol. SKF 89124 Glucuronide beta-glucuronidase, encoded by 1038927.7.3045_56.peg.
- 2 Water + rosuvastatin-glucuronide => 2 D-glucuronate + 2 proton + rosuvastatin in the cytosol. rosuvastatin-glucuronide beta-glucuronidase, encoded by 1038927.7.3045_56.peg.
- R-6-Hydroxywarfarin Glucuronate + Water => R-6-Hydroxywarfarin + D-glucuronate + 2 proton in the cytosol. R-6-Hydroxywarfarin Glucuronate beta-glucuronidase, encoded by 1038927.7.3045_56.peg.
- R-7-Hydroxy Warfarin Glucuronate + Water => R-7-Hydroxywarfarin + D-glucuronate + 2 proton in the cytosol. R-7-Hydroxy Warfarin Glucuronate beta-glucuronidase, encoded by 1038927.7.3045_56.peg.
- R-8-Hydroxywarfarin Glucuronate + Water => R-8-Hydroxywarfarin + D-glucuronate + 2 proton in the cytosol. R-8-Hydroxywarfarin Glucuronate beta-glucuronidase, encoded by 1038927.7.3045_56.peg.
- Water + SCH 488128 => Ezetimibe + D-glucuronate in the cytosol. SCH 488128 beta-glucuronidase, encoded by 1038927.7.3045_56.peg.
- Water + SCH 57871 Glucuronide => D-glucuronate + SCH 57871 in the cytosol. SCH 57871 Glucuronide beta-glucuronidase, encoded by 1038927.7.3045_56.peg.
- 2-Demethylmenaquinol 8 [cytosol] + selenate [periplasm] => 2-Demethylmenaquinone 8 [cytosol] + Water [periplasm] + selenite [periplasm]. Selenate reductase (2-demethylmenaquinone), periplasmatic, no gene assigned.
- Menaquinol 8 [cytosol] + selenate [periplasm] => Water [periplasm] + Menaquinone 8 [cytosol] + selenite [periplasm]. Selenate reductase (Menaquinol), periplasmatic, no gene assigned.
- Water + Nw 1689 Acyl Glucuronide => D-glucuronate + proton + Nw 1689 (N-Dealkylated Safinamide) in the cytosol. Nw 1689 Acyl Glucuronide beta-glucuronidase, encoded by 1038927.7.3045_56.peg.
- Water + Sulfathiazole Glucuronide => D-glucuronate + Sulfathiazole in the cytosol. Sulfathiazole Glucuronide beta-glucuronidase, encoded by 1038927.7.3045_56.peg.
- Water + simvastatin-acyl-glucuronide => D-glucuronate + proton + simvastatin dihydroxy acid form in the cytosol. simvastatin-acyl-glucuronide beta-glucuronidase, encoded by 1038927.7.3045_56.peg.
- Water + 2-Sulfamoylacetylphenol Glucuronide => D-glucuronate + proton + 2-Sulfamoylacetylphenol in the cytosol. 2-Sulfamoylacetylphenol Glucuronide beta-glucuronidase, encoded by 1038927.7.3045_56.peg.
- Water + SN38 glucuronide => D-glucuronate + proton + SN-38 in the cytosol. SN38 glucuronide beta-glucuronidase, encoded by 1038927.7.3045_56.peg.
- Water + Sulfinpyrazone Glucuronide => D-glucuronate + Sulfinpyrazone in the cytosol. Sulfinpyrazone Glucuronide beta-glucuronidase, encoded by 1038927.7.3045_56.peg.
- Water + Sulfinpyrazone Sulfone Glucuronide => D-glucuronate + Sulfinpyrazone Sulfone in the cytosol. Sulfinpyrazone Sulfone Glucuronide beta-glucuronidase, encoded by 1038927.7.3045_56.peg.
- Water + Sitagliptin M3 (Ether Glucuronide Conjugate Of A Hydroxylated Derivative) => D-glucuronate + Sitagliptin in the cytosol. Sitagliptin M3 (Ether Glucuronide Conjugate Of A Hydroxylated Derivative) beta-glucuronidase, encoded by 1038927.7.3045_56.peg.
- Water + proton + Sitagliptin M4 (N-Carbomyl Glucuronide Conjugate) => Carbon dioxide + D-glucuronate + Sitagliptin in the cytosol. Sitagliptin M4 (N-Carbomyl Glucuronide Conjugate) beta-glucuronidase, encoded by 1038927.7.3045_56.peg.
- S-4-Hydroxywarfarin Glucuronate + Water => S-4-Hydroxywarfarin + D-glucuronate + 2 proton in the cytosol. S-4-Hydroxywarfarin Glucuronate beta-glucuronidase, encoded by 1038927.7.3045_56.peg.
- S-6-Hydroxywarfarin Glucuronate + Water => S-6-Hydroxywarfarin + D-glucuronate + 2 proton in the cytosol. S-6-Hydroxywarfarin Glucuronate beta-glucuronidase, encoded by 1038927.7.3045_56.peg.
- Water + N-(2-Methyl-3-Chlorophenyl)-Anthranilic Acid => D-glucuronate + proton + Tolfenamic Acid in the cytosol. N-(2-Methyl-3-Chlorophenyl)-Anthranilic Acid beta-glucuronidase, encoded by 1038927.7.3045_56.peg.
- Water + Troglitazone Glucuronide => D-glucuronate + Troglitazone in the cytosol. Troglitazone Glucuronide beta-glucuronidase, encoded by 1038927.7.3045_56.peg.
- 2 proton [periplasm] + Nicotinamide adenine dinucleotide - reduced [cytosol] + Nicotinamide adenine dinucleotide phosphate [cytosol] => 2 proton [cytosol] + Nicotinamide adenine dinucleotide [cytosol] + Nicotinamide adenine dinucleotide phosphate - reduced [cytosol]. NAD(P) transhydrogenase, periplasmatic (EC 1.6.1.1), no gene assigned.
- Water + N-(2-Hydroxymethyl-3-Chlorophenyl)-Anthranilic Acid => D-glucuronate + proton + Tolfenamic Acid 2 in the cytosol. N-(2-Hydroxymethyl-3-Chlorophenyl)-Anthranilic Acid beta-glucuronidase, encoded by 1038927.7.3045_56.peg.
- Water + N-(2-Hydroxymethyl-3-Chloro-4-Hydroxyphenyl)-Anthranilic Acid => D-glucuronate + proton + Tolfenamic Acid 2A in the cytosol. N-(2-Hydroxymethyl-3-Chloro-4-Hydroxyphenyl)-Anthranilic Acid beta-glucuronidase, encoded by 1038927.7.3045_56.peg.
- Water + N-(2-Formyl-3-Chlorophenyl) Anthranilic Acid => D-glucuronate + proton + Tolfenamic Acid 3 in the cytosol. N-(2-Formyl-3-Chlorophenyl) Anthranilic Acid beta-glucuronidase, encoded by 1038927.7.3045_56.peg.
- Water + Tolfenamic Acid M4A => D-glucuronate + proton + Tolfenamic Acid 1A in the cytosol. Tolfenamic Acid M4A beta-glucuronidase, encoded by 1038927.7.3045_56.peg.
- Water + N-(2-Methyl-3- Chloro-4-Hydroxyphenyl)-Anthranilic Acid => D-glucuronate + proton + Tolfenamic Acid 1A in the cytosol. N-(2-Methyl-3- Chloro-4-Hydroxyphenyl)-Anthranilic Acid beta-glucuronidase, encoded by 1038927.7.3045_56.peg.
- Water + Tolfenamic Acid M5A => D-glucuronate + Tolfenamic Acid 1B in the cytosol. Tolfenamic Acid M5A beta-glucuronidase, encoded by 1038927.7.3045_56.peg.
- Water + Tolfenamic Acid M5B => D-glucuronate + N-(2-Methyl-3-Chloro-5-Hydroxyphenyl)-Anthranilic Acid in the cytosol. Tolfenamic Acid M5B beta-glucuronidase, encoded by 1038927.7.3045_56.peg.
- Water + N-(2-Methyl-3-Chloro-5-Hydroxyphenyl)-Anthranilic Acid => D-glucuronate + proton + Tolfenamic Acid 1B in the cytosol. N-(2-Methyl-3-Chloro-5-Hydroxyphenyl)-Anthranilic Acid beta-glucuronidase, encoded by 1038927.7.3045_56.peg.
- Water + N-(2-Carboxy-3-Chlorophenyl)-Anthranilic Acid => D-glucuronate + proton + Tolfenamic Acid 4 in the cytosol. N-(2-Carboxy-3-Chlorophenyl)-Anthranilic Acid beta-glucuronidase, encoded by 1038927.7.3045_56.peg.
- Water + N-(2-Methyl-3-Chloro-4-Metoxyphenyl)-Anthranilic Acid => D-glucuronate + proton + Tolfenamic Acid 1X in the cytosol. N-(2-Methyl-3-Chloro-4-Metoxyphenyl)-Anthranilic Acid beta-glucuronidase, encoded by 1038927.7.3045_56.peg.
- Water + Telmisartan Glucuronide => D-glucuronate + proton + Telmisartan in the cytosol. Telmisartan Glucuronide beta-glucuronidase, encoded by 1038927.7.3045_56.peg.
- Water + Tolcapone N-Acetyl Amino Glucuronide => D-glucuronate + Tolcapone N-Acetyl Amino Metabolite in the cytosol. Tolcapone N-Acetyl Amino Glucuronide beta-glucuronidase, encoded by 1038927.7.3045_56.peg.
- Water + Tolcapone Amine Glucuronide => D-glucuronate + Tolcapone Amine Derivative in the cytosol. Tolcapone Amine Glucuronide beta-glucuronidase, encoded by 1038927.7.3045_56.peg.
- Water + Tolcapone 3-Beta-D-Glucuronide => D-glucuronate + Tolcapone in the cytosol. Tolcapone 3-Beta-D-Glucuronide beta-glucuronidase, encoded by 1038927.7.3045_56.peg.
- Water + Tempol 1-O-Glucuronide And 4-O-Glucoside => D-glucuronate + proton + Tempol 4-O-Glucoside in the cytosol. Tempol 1-O-Glucuronide And 4-O-Glucoside beta-glucuronidase, encoded by 1038927.7.3045_56.peg.
- Water + Tempol 4-O-Glucuronide => D-glucuronate + proton + Tempol Hydroxylamine in the cytosol. Tempol 4-O-Glucuronide beta-glucuronidase, encoded by 1038927.7.3045_56.peg.
- Water + thiomethyl-sulphoxide-acetaminophen-glucuronide => D-glucuronate + thiomethyl-sulphoxide-conjugate-acetaminophen in the cytosol. thiomethyl-sulphoxide-acetaminophen-glucuronide beta-glucuronidase, encoded by 1038927.7.3045_56.peg.
- 2 S-Adenosyl-L-homocysteine + Eltrombopag M3 (Glucuronide Conjugate) + 4 proton + 2 Nicotinamide adenine dinucleotide - reduced => 2 S-Adenosyl-L-methionine + D-glucuronate + 2 Nicotinamide adenine dinucleotide + Sb-611855 (Intermediate Of M3) in the cytosol. Eltrombopag M3 (Glucuronide Conjugate) beta-glucuronidase, encoded by 1038927.7.3045_56.peg.
- S-Adenosyl-L-methionine + glucuronide-conjugate of 3-methoxy-acetaminophen + Water => 3-methoxy-acetaminophen + S-Adenosyl-L-homocysteine + D-glucuronate + proton in the cytosol. glucuronide-conjugate of 3-methoxy-acetaminophen beta-glucuronidase, encoded by 1038927.7.3045_56.peg.